iRhto1108C (ranaabarghout/kinGEMs): Transport (part 2 of 2)
Organism: an organism or community that the file does not name
484 reactions and 165 genes.
The model file names no subsystems; reactions are grouped by the subsystem or pathway that their identifiers have in BiGG, VMH, KEGG or MetaCyc, so a group may be only a fragment of its pathway.

- ergosterol [cytoplasm] <=> ergosterol [endoplasmic reticulum membrane]. ergosterol transport, no gene assigned.
- sn-glycero-3-phosphocholine [endoplasmic reticulum membrane] <=> sn-glycero-3-phosphocholine [cytoplasm]. sn-glycero-3-phosphocholine transport, no gene assigned.
- sn-glycero-3-phosphocholine [cell envelope] <=> sn-glycero-3-phosphocholine [cytoplasm]. sn-glycero-3-phosphocholine transport, no gene assigned.
- lauroyl-CoA [cytoplasm] <=> lauroyl-CoA [lipid particle]. lauroyl-CoA transport, cytoplasm-lipid particle, no gene assigned.
- myristoyl-CoA [cytoplasm] <=> myristoyl-CoA [lipid particle]. myristoyl-CoA transport, cytoplasm-lipid particle, no gene assigned.
- palmitoyl-CoA [cytoplasm] <=> palmitoyl-CoA [lipid particle]. palmitoyl-CoA transport, cytoplasm-lipid particle, no gene assigned.
- palmitoleoyl-CoA [cytoplasm] <=> palmitoleoyl-CoA [lipid particle]. palmitoleoyl-CoA transport, cytoplasm-lipid particle, no gene assigned.
- stearoyl-CoA [cytoplasm] <=> stearoyl-CoA [lipid particle]. stearoyl-CoA transport, cytoplasm-lipid particle, no gene assigned.
- oleoyl-CoA [cytoplasm] <=> oleoyl-CoA [lipid particle]. oleoyl-CoA transport, cytoplasm-lipid particle, no gene assigned.
- NADPH [cytoplasm] <=> NADPH [lipid particle]. NADPH transport, cytoplasm-lipid particle, no gene assigned.
- ATP [cytoplasm] <=> ATP [lipid particle]. ATP transport, cytoplasm-lipid particle, no gene assigned.
- diphosphate [cytoplasm] <=> diphosphate [lipid particle]. diphosphate transport, cytoplasm-lipid particle, no gene assigned.
- docosanoyl-CoA [lipid particle] <=> docosanoyl-CoA [cytoplasm]. docosanoyl-CoA transport, lipid particle-cytoplasm, no gene assigned.
- ATP [cytoplasm] + docosanoyl-CoA [cytoplasm] + H2O [cytoplasm] => ADP [cytoplasm] + docosanoyl-CoA [peroxisome] + H+ [cytoplasm] + phosphate [cytoplasm]. fatty acyl-CoA transport via ABC system (C22:0), encoded by PXA2 [rt4799] and PXA1 [rt1269].
- docosanoyl-CoA [cytoplasm] <=> docosanoyl-CoA [endoplasmic reticulum membrane]. docosanoyl-CoA transport, no gene assigned.
- docosanoyl-CoA [cell envelope] <=> docosanoyl-CoA [cytoplasm]. docosanoyl-CoA transport, no gene assigned.
- tetracosanoyl-CoA [lipid particle] <=> tetracosanoyl-CoA [cytoplasm]. tetracosanoyl-CoA transport, lipid particle-cytoplasm, no gene assigned.
- tetracosanoyl-CoA [cytoplasm] <=> tetracosanoyl-CoA [endoplasmic reticulum]. tetracosanoyl-CoA transport, no gene assigned.
- ATP [cytoplasm] + H2O [cytoplasm] + tetracosanoyl-CoA [cytoplasm] => ADP [cytoplasm] + H+ [cytoplasm] + phosphate [cytoplasm] + tetracosanoyl-CoA [peroxisome]. fatty acyl-CoA transport via ABC system (C24:0), encoded by PXA2 [rt4799] and PXA1 [rt1269].
- tetracosanoyl-CoA [cytoplasm] <=> tetracosanoyl-CoA [endoplasmic reticulum membrane]. tetracosanoyl-CoA transport, no gene assigned.
- tetracosanoyl-CoA [cell envelope] <=> tetracosanoyl-CoA [cytoplasm]. tetracosanoyl-CoA transport, no gene assigned.
- hexacosanoyl-CoA [lipid particle] <=> hexacosanoyl-CoA [cytoplasm]. hexacosanoyl-CoA transport, lipid particle-cytoplasm, no gene assigned.
- hexacosanoyl-CoA [cytoplasm] <=> hexacosanoyl-CoA [endoplasmic reticulum]. hexacosanoyl-CoA transport, no gene assigned.
- ATP [cytoplasm] + H2O [cytoplasm] + hexacosanoyl-CoA [cytoplasm] => ADP [cytoplasm] + H+ [cytoplasm] + hexacosanoyl-CoA [peroxisome] + phosphate [cytoplasm]. fatty acyl-CoA transport via ABC system (C26:0), encoded by PXA2 [rt4799] and PXA1 [rt1269].
- hexacosanoyl-CoA [cytoplasm] <=> hexacosanoyl-CoA [endoplasmic reticulum membrane]. hexacosanoyl-CoA transport, no gene assigned.
- hexacosanoyl-CoA [cell envelope] <=> hexacosanoyl-CoA [cytoplasm]. hexacosanoyl-CoA transport, no gene assigned.
- ATP [cytoplasm] <=> ATP [cell envelope]. ATP transport, no gene assigned.
- ADP [cytoplasm] <=> ADP [cell envelope]. ADP transport, no gene assigned.
- H+ [cytoplasm] <=> H+ [cell envelope]. H+ transport, no gene assigned.
- H2O [cytoplasm] <=> H2O [cell envelope]. H2O transport, no gene assigned.
- phosphate [cytoplasm] <=> phosphate [cell envelope]. phosphate transport, no gene assigned.
- 1-(sn-glycero-3-phospho)-1D-myo-inositol [cell envelope] <=> 1-(sn-glycero-3-phospho)-1D-myo-inositol [cytoplasm]. 1-(sn-glycero-3-phospho)-1D-myo-inositol transport, no gene assigned.
- palmitate [cell envelope] <=> palmitate [cytoplasm]. palmitate transport, no gene assigned.
- palmitate [cytoplasm] <=> palmitate [endoplasmic reticulum membrane]. palmitate transport, no gene assigned.
- palmitate [mitochondrial membrane] <=> palmitate [cytoplasm]. palmitate transport, no gene assigned.
- palmitoleate [cell envelope] <=> palmitoleate [cytoplasm]. palmitoleate transport, no gene assigned.
- palmitoleate [cytoplasm] <=> palmitoleate [endoplasmic reticulum membrane]. palmitoleate transport, no gene assigned.
- stearate [cell envelope] <=> stearate [cytoplasm]. stearate transport, no gene assigned.
- stearate [cytoplasm] <=> stearate [endoplasmic reticulum membrane]. stearate transport, no gene assigned.
- stearate [mitochondrial membrane] <=> stearate [cytoplasm]. stearate transport, no gene assigned.
- oleate [cell envelope] <=> oleate [cytoplasm]. oleate transport, no gene assigned.
- oleate [cytoplasm] <=> oleate [endoplasmic reticulum membrane]. oleate transport, no gene assigned.
- icosanoyl-CoA [cell envelope] <=> icosanoyl-CoA [cytoplasm]. icosanoyl-CoA transport, no gene assigned.
- ATP [cytoplasm] + H2O [cytoplasm] + icosanoyl-CoA [cytoplasm] => ADP [cytoplasm] + H+ [cytoplasm] + icosanoyl-CoA [peroxisome] + phosphate [cytoplasm]. fatty acyl-CoA transport via ABC system (C20:0), encoded by PXA2 [rt4799] and PXA1 [rt1269].
- icosanoyl-CoA [cytoplasm] <=> icosanoyl-CoA [endoplasmic reticulum membrane]. icosanoyl-CoA transport, no gene assigned.
- H2O [cytoplasm] <=> H2O [vacuolar membrane]. H2O transport, no gene assigned.
- phosphate [cytoplasm] <=> phosphate [vacuolar membrane]. phosphate transport, encoded by SPONT or PHO91,PHO87 [rt3050] or PHO91,PHO87 [rt3166].
- H+ [cytoplasm] <=> H+ [vacuolar membrane]. H+ transport, no gene assigned.
- ATP [cytoplasm] <=> ATP [vacuolar membrane]. ATP transport, no gene assigned.
- ADP [cytoplasm] <=> ADP [vacuolar membrane]. ADP transport, no gene assigned.
- CO2 [cytoplasm] <=> CO2 [vacuolar membrane]. carbon dioxide transport, no gene assigned.
- H2O [cytoplasm] <=> H2O [Golgi membrane]. H2O transport, no gene assigned.
- phosphate [cytoplasm] <=> phosphate [Golgi membrane]. phosphate transport, no gene assigned.
- H+ [cytoplasm] <=> H+ [Golgi membrane]. H+ transport, no gene assigned.
- CO2 [cytoplasm] <=> CO2 [Golgi membrane]. carbon dioxide transport, no gene assigned.
- ATP [cytoplasm] <=> ATP [Golgi membrane]. ATP transport, no gene assigned.
- ADP [cytoplasm] <=> ADP [Golgi membrane]. ADP transport, no gene assigned.
- H2O [cytoplasm] <=> H2O [mitochondrial membrane]. H2O transport, no gene assigned.
- CO2 [cytoplasm] <=> CO2 [mitochondrial membrane]. carbon dioxide transport, no gene assigned.
- palmitoleoyl-CoA [cytoplasm] <=> palmitoleoyl-CoA [mitochondrial membrane]. palmitoleoyl-CoA transport, no gene assigned.
- oleoyl-CoA [cytoplasm] <=> oleoyl-CoA [mitochondrial membrane]. oleoyl-CoA transport, no gene assigned.
- CoA [mitochondrial membrane] <=> CoA [cytoplasm]. coenzyme A transport, no gene assigned.
- zymosteryl palmitoleate [endoplasmic reticulum membrane] <=> zymosteryl palmitoleate [lipid particle]. zymosteryl palmitoleate transport, no gene assigned.
- zymosteryl oleate [endoplasmic reticulum membrane] <=> zymosteryl oleate [lipid particle]. zymosteryl oleate transport, no gene assigned.
- cerotic acid [cell envelope] <=> cerotic acid [endoplasmic reticulum membrane]. cerotic acid transport, no gene assigned.
- cerotic acid [endoplasmic reticulum membrane] <=> cerotic acid [lipid particle]. cerotic acid transport, no gene assigned.
- cerotic acid [endoplasmic reticulum membrane] <=> cerotic acid [endoplasmic reticulum]. cerotic acid transport, no gene assigned.
- cerotic acid [cytoplasm] <=> cerotic acid [endoplasmic reticulum membrane]. tetracosanoate transport, no gene assigned.
- zymosteryl palmitoleate [endoplasmic reticulum membrane] <=> zymosteryl palmitoleate [cell envelope]. zymosteryl palmitoleate transport, no gene assigned.
- zymosteryl oleate [endoplasmic reticulum membrane] <=> zymosteryl oleate [cell envelope]. zymosteryl oleate transport, no gene assigned.
- phosphate [endoplasmic reticulum] => phosphate [endoplasmic reticulum membrane]. phosphate transport, no gene assigned.
- H+ [mitochondrion] <=> H+ [mitochondrial membrane]. H+ transport, no gene assigned.
- glycerol 3-phosphate [mitochondrion] <=> glycerol 3-phosphate [mitochondrial membrane]. glycerol 3-phosphate transport, no gene assigned.
- CMP [mitochondrion] <=> CMP [mitochondrial membrane]. CMP transport, no gene assigned.
- phosphate [mitochondrion] <=> phosphate [mitochondrial membrane]. phosphate transport, no gene assigned.
- diphosphate [mitochondrion] <=> diphosphate [mitochondrial membrane]. diphosphate transport, no gene assigned.
- ATP [cytoplasm] + glutathione [cytoplasm] + H2O [cytoplasm] => ADP [cytoplasm] + glutathione [vacuole] + H+ [cytoplasm] + phosphate [cytoplasm]. reduced glutathione via ABC system, encoded by YCF1 [rt4896].
- 14-demethyllanosterol [extracellular] <=> 14-demethyllanosterol [cytoplasm]. 14-demethyllanosterol transport, no gene assigned.
- ergosta-5,7,22,24(28)-tetraen-3beta-ol [extracellular] <=> ergosta-5,7,22,24(28)-tetraen-3beta-ol [cytoplasm]. ergosta-5,7,22,24(28)-tetraen-3beta-ol transport, no gene assigned.
- ergosta-5,7,22,24(28)-tetraen-3beta-ol [cytoplasm] <=> ergosta-5,7,22,24(28)-tetraen-3beta-ol [endoplasmic reticulum]. ergosta-5,6,22,24,(28)-tetraen-3beta-ol transport, no gene assigned.
- heme a [mitochondrion] <=> heme a [cytoplasm]. heme a transport, no gene assigned.
- D-fructose [extracellular] + H+ [extracellular] => D-fructose [cytoplasm] + H+ [cytoplasm]. D-fructose transport, encoded by HXT13,HXT10 [rt1375] or STL1,HXT5 [rt1480] or GAL2,HXT2 [rt2707] or STL3_rt [rt2833] or STL4_rt [rt3556] or STL5_rt [rt7817] or HXT_1_rt [rt2496].
- H+ [extracellular] + D-mannose [extracellular] => H+ [cytoplasm] + D-mannose [cytoplasm]. D-mannose transport, encoded by HXT13,HXT10 [rt1375] or STL1,HXT5 [rt1480] or GAL2,HXT2 [rt2707] or STL3_rt [rt2833] or STL4_rt [rt3556] or STL5_rt [rt7817] or HXT_1_rt [rt2496].
- D-mannose [cytoplasm] <=> D-mannose [Golgi]. D-Mannose transport, no gene assigned.
- H+ [cytoplasm] + Potassium ion [mitochondrion] <=> H+ [mitochondrion] + Potassium ion [cytoplasm]. potassium transport, encoded by YLH47 [rt7131].
- Sphingoid [extracellular] <=> Sphingoid [cytoplasm]. Sphingoid transport, encoded by NCR1 [rt8393].
- 1,2-diacyl-sn-glycerol 3-phosphate [mitochondrion] + ATP [mitochondrion] + H2O [mitochondrion] <=> 1,2-diacyl-sn-glycerol 3-phosphate [cytoplasm] + ADP [mitochondrion] + H+ [mitochondrion] + phosphate [mitochondrion]. diacylglycerol-3-phosphate transport via ABC system, encoded by DNF1,DRS2 [rt1060] or DRS2 [rt4312].
- ATP [mitochondrion] + H2O [mitochondrion] + phosphatidylethanolamine [mitochondrion] <=> ADP [mitochondrion] + H+ [mitochondrion] + phosphatidylethanolamine [cytoplasm] + phosphate [mitochondrion]. phosphatidylethanolamine transport via ABC system, encoded by DNF1,DRS2 [rt1060] or DRS2 [rt4312].
- H+ [cytoplasm] + NADPH [cytoplasm] + oxygen [extracellular] => hydrogen peroxide [extracellular] + NADP(+) [cytoplasm]. NADPH oxidase (EC 1.6.3.1, 1.6.3.3), encoded by rt4914. PMID 18420576. KEGG R07172. DeepLoc predict localization at cell envelope as 2nd choice (1st choice ER membrane). NCBI BLAST has ferric reductase intermembrane domain and NOX_duoX like domain. PubMed 18420576.
- NADP(+) [cytoplasm] <=> NADP(+) [endoplasmic reticulum membrane]. NADP(+) transport, no gene assigned.
- Quinate [extracellular] <=> Quinate [cytoplasm]. quinate transport, encoded by QUINP1_rt [rt5359] or QUINP2_rt [rt3125] or QUINP3_rt [rt5363].
- ATP [mitochondrion] + H2O [mitochondrion] + Phosphatidylglycerol [mitochondrion] <=> ADP [mitochondrion] + H+ [cytoplasm] + Phosphatidylglycerol [cytoplasm] + phosphate [mitochondrion]. phosphatidylglycerol transport via ABC system, encoded by DNF1,DRS2 [rt1060] or DRS2 [rt4312].
- beta-D-Glucose [extracellular] + H+ [extracellular] <=> beta-D-Glucose [cytoplasm] + H+ [cytoplasm]. glucose:H+ symporter, encoded by GAL2,HXT7 [rt3525].
- acetate [cytoplasm] <=> acetate [mitochondrion]. acetate transport, encoded by ATO2 [rt5456].
- Cl- [extracellular] <=> Cl- [cytoplasm]. chlorine transport, encoded by GEF1 [rt6468].
- D-gluconate [extracellular] + H+ [extracellular] <=> D-gluconate [cytoplasm] + H+ [cytoplasm]. gluconate:proton symport, encoded by MCH1 [rt0518].
- acetyl-CoA [cytoplasm] <=> acetyl-CoA [endoplasmic reticulum]. acetyl-CoA transport, ER, encoded by rt2578.
- phenylacetate [cytoplasm] <=> phenylacetate [peroxisome]. phenylacetate transport, no gene assigned.
- 5 H+ [mitochondrion] + NADH [mitochondrion] + ubiquinone-9 [mitochondrion] => 4 H+ [cytoplasm] + NAD [mitochondrion] + ubiquinol-9 [mitochondrion]. NADH:ubiquinone oxidoreductase (complex I) (EC 1.6.5.3), encoded by NUAM_rt [rt4649] and NUBM_rt [rt6050] and NUCM_rt [rt7496] and NUKM_rt [rt0331] and NUIM_rt [rt7605] and NUGM_rt [rt3334] and NUHM_rt [rt4846] and (NAD5 [rtmNAD5] or NAD5 [rtmNAD5] or NAD5 [rtmNAD5]) and NAD4 [rtmNAD4] and NAD6 [rtmNAD6] and NAD2 [rtmNAD2] and NAD3 [rtmNAD3] and (NAD1 [rtmNAD1] or NAD1 [rtmNAD1]) and NAD4L [rtmNAD4L] and (TRUE or NUML_rt [rt1642] or NUPM_rt [rt7579] or NB5M_rt [rt0078] or NB4M_rt [rt2173] or NI9M_rt [rt8214] or NESM_rt [rt0449] or NUEM_rt [rt6811] or NDE2 [rt5398]). KEGG R11945.
- ATP [cytoplasm] + H2O [cytoplasm] + taurocholic acid [cytoplasm] => ADP [cytoplasm] + H+ [cytoplasm] + phosphate [cytoplasm] + taurocholic acid [vacuole]. taurcholate via ABC system, encoded by YBT1,VMR1 [rt2898] or YBT2_rt [rt0777] or YBT3_rt [rt6476] or YBT4_rt [rt6095].
- acetate [cytoplasm] <=> acetate [extracellular]. acetate transport, encoded by ATO2,ADY2 [rt7285].
- Dolichyl diphosphate [lipid particle] <=> Dolichyl diphosphate [cytoplasm]. Dolichyl diphosphate transport, no gene assigned.
- Dolichyl diphosphate [cytoplasm] <=> Dolichyl diphosphate [endoplasmic reticulum]. Dolichyl diphosphate transport, no gene assigned.
- (GlcNAc)2 (Man)5 (PP-Dol)1 [cytoplasm] <=> (GlcNAc)2 (Man)5 (PP-Dol)1 [endoplasmic reticulum]. G00006t_c_r, no gene assigned.
- (GlcNAc)2 (Man)9 (Asn)1 [Golgi] <=> (GlcNAc)2 (Man)9 (Asn)1 [endoplasmic reticulum]. G00011t_g_r, no gene assigned.
- (Man)1 (Ser/Thr)1 [Golgi] <=> (Man)1 (Ser/Thr)1 [endoplasmic reticulum]. G13027t_g_r, no gene assigned.
- NAD [extracellular] => NAD [cytoplasm]. NAD transport, no gene assigned.
- pyridoxal 5'-phosphate [extracellular] => pyridoxal 5'-phosphate [cytoplasm]. Pyridoxal 5'-phosphate transport, no gene assigned.
- ubiquinol-9 [extracellular] => ubiquinol-9 [cytoplasm]. Ubiquinol transport, no gene assigned.
- ubiquinol-9 [mitochondrion] => ubiquinol-9 [cytoplasm]. Ubiquinol transport, no gene assigned.
- Cobalt(II) ion [extracellular] => Cobalt(II) ion [cytoplasm]. Co2+ transport, no gene assigned.
- Potassium ion [extracellular] => Potassium ion [cytoplasm]. K+ transport, no gene assigned.
- Magnesium ion [extracellular] => Magnesium ion [cytoplasm]. Mg2+ transport, no gene assigned.
- Manganese(II) ion [extracellular] => Manganese(II) ion [cytoplasm]. Mn2+ transport, no gene assigned.
- Molybdate [extracellular] => Molybdate [cytoplasm]. Molybdate transport, no gene assigned.
- Nickel(II) ion [extracellular] => Nickel(II) ion [cytoplasm]. Ni2+ transport, no gene assigned.
- Zinc(II) ion [extracellular] => Zinc(II) ion [cytoplasm]. Zn2+ transport, no gene assigned.
- Mannosylinositol phosphorylceramide [Golgi] + 1-Phosphatidyl-1D-myo-inositol [Golgi membrane] => Diacylglycerol [Golgi membrane] + Inositol phosphomannosylinositol phosphoceramide [Golgi]. Inositolphosphotransferase (EC 2.-.-.-), encoded by IPT1_rt [rt4804].
- Diacylglycerol [Golgi membrane] <=> Diacylglycerol [endoplasmic reticulum membrane]. Diacylglycerol transport, no gene assigned.
- Diacylglycerol [cytoplasm] <=> Diacylglycerol [endoplasmic reticulum membrane]. Diacylglycerol transport, no gene assigned.
- Inositol phosphomannosylinositol phosphoceramide [Golgi] <=> Inositol phosphomannosylinositol phosphoceramide [endoplasmic reticulum]. M(IP)2C transport, no gene assigned.
- Phosphatidate [Golgi membrane] <=> Phosphatidate [endoplasmic reticulum membrane]. Phosphatidate transport, no gene assigned.
- Phosphatidate [lipid particle] <=> Phosphatidate [endoplasmic reticulum membrane]. Phosphatidate transport, no gene assigned.
- Phosphatidate [mitochondrial membrane] <=> Phosphatidate [endoplasmic reticulum membrane]. Phosphatidate transport, no gene assigned.
- Phosphatidate [endoplasmic reticulum membrane] <=> Phosphatidate [vacuolar membrane]. Phosphatidate transport, no gene assigned.
- Phosphatidate [cell envelope] <=> Phosphatidate [endoplasmic reticulum membrane]. Phosphatidate transport, no gene assigned.
- Diacylglycerol [cytoplasm] <=> Diacylglycerol [mitochondrial membrane]. Diacylglycerol transport, no gene assigned.
- Triacylglycerol [cytoplasm] <=> Triacylglycerol [endoplasmic reticulum membrane]. Triacylglycerol transport, no gene assigned.
- Triacylglycerol [lipid particle] <=> Triacylglycerol [endoplasmic reticulum membrane]. Triacylglycerol transport, no gene assigned.
- 1-Acyl-sn-glycero-3-phosphoethanolamine [lipid particle] <=> 1-Acyl-sn-glycero-3-phosphoethanolamine [endoplasmic reticulum membrane]. 1-Acylglycerophosphoethanolamine transport, no gene assigned.
- 1-Acyl-sn-glycero-3-phosphocholine [lipid particle] <=> 1-Acyl-sn-glycero-3-phosphocholine [endoplasmic reticulum membrane]. 1-Acylglycerophosphocholine transport, no gene assigned.
- Phosphatidyl-L-serine [cytoplasm] <=> Phosphatidyl-L-serine [mitochondrion]. Phosphatidylserine transport, encoded by DNF1,DRS2 [rt1060] or DRS2 [rt4312].
- Phosphatidyl-L-serine [cytoplasm] <=> Phosphatidyl-L-serine [endoplasmic reticulum membrane]. Phosphatidylserine transport, no gene assigned.
- Phosphatidyl-L-serine [cell envelope] <=> Phosphatidyl-L-serine [endoplasmic reticulum membrane]. Phosphatidylserine transport, no gene assigned.
- Phosphatidyl-L-serine [mitochondrial membrane] <=> Phosphatidyl-L-serine [endoplasmic reticulum membrane]. Phosphatidylserine transport, no gene assigned.
- Phosphatidyl-L-serine [Golgi membrane] <=> Phosphatidyl-L-serine [endoplasmic reticulum membrane]. Phosphatidylserine transport, no gene assigned.
- Phosphatidyl-L-serine [endoplasmic reticulum membrane] <=> Phosphatidyl-L-serine [vacuolar membrane]. Phosphatidylserine transport, no gene assigned.
- 1-Phosphatidyl-1D-myo-inositol [cytoplasm] <=> 1-Phosphatidyl-1D-myo-inositol [endoplasmic reticulum membrane]. Phosphatidylinositol transport, no gene assigned.
- 1-Phosphatidyl-1D-myo-inositol [cell envelope] <=> 1-Phosphatidyl-1D-myo-inositol [endoplasmic reticulum membrane]. Phosphatidylinositol transport, no gene assigned.
- 1-Phosphatidyl-1D-myo-inositol [endoplasmic reticulum membrane] <=> 1-Phosphatidyl-1D-myo-inositol [vacuolar membrane]. Phosphatidylinositol transport, no gene assigned.
- 1-Phosphatidyl-1D-myo-inositol [Golgi membrane] <=> 1-Phosphatidyl-1D-myo-inositol [endoplasmic reticulum membrane]. Phosphatidylinositol transport, no gene assigned.
- 1-Phosphatidyl-1D-myo-inositol [nucleus] <=> 1-Phosphatidyl-1D-myo-inositol [endoplasmic reticulum membrane]. Phosphatidylinositol transport, no gene assigned.
- Ceramide [endoplasmic reticulum] <=> Ceramide [Golgi]. Ceramide transport, no gene assigned.
- Ceramide [Golgi] + 1-Phosphatidyl-1D-myo-inositol [Golgi membrane] => Diacylglycerol [Golgi membrane] + Inositol-P-ceramide [Golgi]. IPC synthase (EC 2.-.-.-), encoded by AUR1 [rt4559].
- Inositol-P-ceramide [Golgi] <=> Inositol-P-ceramide [endoplasmic reticulum]. IPC transport, no gene assigned.
- Phosphatidylcholine [lipid particle] <=> Phosphatidylcholine [endoplasmic reticulum membrane]. Phosphatidylcholine transport, no gene assigned.
- Phosphatidylcholine [cell envelope] <=> Phosphatidylcholine [endoplasmic reticulum membrane]. Phosphatidylcholine transport, no gene assigned.
- Phosphatidylcholine [mitochondrial membrane] <=> Phosphatidylcholine [endoplasmic reticulum membrane]. Phosphatidylcholine transport, no gene assigned.
- Phosphatidylcholine [cytoplasm] <=> Phosphatidylcholine [endoplasmic reticulum membrane]. Phosphatidylcholine transport, no gene assigned.
- Phosphatidylethanolamine [lipid particle] <=> Phosphatidylethanolamine [endoplasmic reticulum membrane]. Phosphatidylethanolamine transport, no gene assigned.
- Phosphatidylethanolamine [Golgi membrane] <=> Phosphatidylethanolamine [endoplasmic reticulum membrane]. Phosphatidylethanolamine transport, no gene assigned.
- Phosphatidylethanolamine [cytoplasm] <=> Phosphatidylethanolamine [endoplasmic reticulum membrane]. Phosphatidylethanolamine transport, no gene assigned.
- Phosphatidylethanolamine [cell envelope] <=> Phosphatidylethanolamine [endoplasmic reticulum membrane]. Phosphatidylethanolamine transport, no gene assigned.
- Phosphatidylethanolamine [mitochondrial membrane] <=> Phosphatidylethanolamine [endoplasmic reticulum membrane]. Phosphatidylethanolamine transport, no gene assigned.
- Phosphatidylethanolamine [endoplasmic reticulum membrane] <=> Phosphatidylethanolamine [vacuolar membrane]. Phosphatidylethanolamine transport, no gene assigned.
- 1-Phosphatidyl-1D-myo-inositol 4-phosphate [cytoplasm] <=> 1-Phosphatidyl-1D-myo-inositol 4-phosphate [cell envelope]. PI-4-P transport, no gene assigned.
- 1-Phosphatidyl-1D-myo-inositol 4-phosphate [cell envelope] <=> 1-Phosphatidyl-1D-myo-inositol 4-phosphate [endoplasmic reticulum membrane]. PI-4-P transport, no gene assigned.
- 1-Phosphatidyl-1D-myo-inositol 4,5-bisphosphate [cytoplasm] <=> 1-Phosphatidyl-1D-myo-inositol 4,5-bisphosphate [nucleus]. PI-4,5-P transport, no gene assigned.
- 1-Phosphatidyl-1D-myo-inositol 4,5-bisphosphate [cytoplasm] <=> 1-Phosphatidyl-1D-myo-inositol 4,5-bisphosphate [cell envelope]. PI-4,5-P transport, no gene assigned.
- 1-Phosphatidyl-1D-myo-inositol 4,5-bisphosphate [cell envelope] <=> 1-Phosphatidyl-1D-myo-inositol 4,5-bisphosphate [endoplasmic reticulum membrane]. PI-4,5-P transport, no gene assigned.
- 1-Phosphatidyl-1D-myo-inositol 3-phosphate [Golgi membrane] <=> 1-Phosphatidyl-1D-myo-inositol 3-phosphate [vacuolar membrane]. PI-3-P transport, no gene assigned.
- 1-Phosphatidyl-1D-myo-inositol 3-phosphate [endoplasmic reticulum membrane] <=> 1-Phosphatidyl-1D-myo-inositol 3-phosphate [vacuolar membrane]. PI-3-P transport, no gene assigned.
- 1-Phosphatidyl-1D-myo-inositol 3,5-bisphosphate [cytoplasm] <=> 1-Phosphatidyl-1D-myo-inositol 3,5-bisphosphate [vacuolar membrane]. PI-3,5-P transport, no gene assigned.
- 1-Phosphatidyl-1D-myo-inositol 3,5-bisphosphate [cell envelope] <=> 1-Phosphatidyl-1D-myo-inositol 3,5-bisphosphate [vacuolar membrane]. PI-3,5-P transport, no gene assigned.
- Mannosylinositol phosphorylceramide [Golgi] <=> Mannosylinositol phosphorylceramide [endoplasmic reticulum]. MIPC transport, no gene assigned.
- ergosterol ester [lipid particle] <=> ergosterol ester [endoplasmic reticulum membrane]. Ergosterol ester transport, no gene assigned.
- ergosterol ester [cytoplasm] <=> ergosterol ester [endoplasmic reticulum membrane]. Ergosterol ester transport, no gene assigned.
- farnesyl diphosphate [lipid particle] <=> farnesyl diphosphate [cytoplasm]. Farnesyl diphosphate transport, no gene assigned.
- farnesyl diphosphate [cytoplasm] <=> farnesyl diphosphate [mitochondrion]. farnesyl diphosphate transport, no gene assigned.
- isopentenyl diphosphate [lipid particle] <=> isopentenyl diphosphate [cytoplasm]. Isopentenyl diphosphate transport, no gene assigned.
- isopentenyl diphosphate [cytoplasm] <=> isopentenyl diphosphate [mitochondrion]. isopentenyl diphosphate transport, no gene assigned.
- Phosphatidylethanolamine [cytoplasm] <=> Phosphatidylethanolamine [endoplasmic reticulum]. PE transport, no gene assigned.
- Diacylglycerol [cytoplasm] <=> Diacylglycerol [endoplasmic reticulum]. DAG transport, no gene assigned.
- Dolichyl beta-D-glucosyl phosphate [endoplasmic reticulum] <=> Dolichyl beta-D-glucosyl phosphate [cytoplasm]. Dolichyl beta-D-glucosyl phosphate transport, no gene assigned.
- linoleoyl-CoA [cytoplasm] <=> linoleoyl-CoA [endoplasmic reticulum membrane]. linoleoyl-CoA transport, no gene assigned.
- linoleoyl-CoA [cytoplasm] <=> linoleoyl-CoA [lipid particle]. linoleoyl-CoA transport, no gene assigned.
- linoleate [cytoplasm] <=> linoleate [lipid particle]. linoleate transport, no gene assigned.
- alpha-linolenoyl-CoA [cytoplasm] <=> alpha-linolenoyl-CoA [endoplasmic reticulum membrane]. linolenoyl-CoA transport, no gene assigned.
- alpha-linolenoyl-CoA [cytoplasm] <=> alpha-linolenoyl-CoA [lipid particle]. linolenoyl-CoA transport, no gene assigned.
- alpha-linolenate [cytoplasm] <=> alpha-linolenate [lipid particle]. linolenate transport, no gene assigned.
- Fe3+ [extracellular] => Fe3+ [cytoplasm]. Fe3+ transport, encoded by FTR1 [rt7477] and FET3 [rt0996].
- nonaprenyl diphosphate [cytoplasm] <=> nonaprenyl diphosphate [lipid particle]. nonaprenyl diphosphate transport, no gene assigned.
- nonaprenyl diphosphate [cytoplasm] <=> nonaprenyl diphosphate [mitochondrion]. nonaprenyl diphosphate transport, no gene assigned.
- D-Arabinitol [cytoplasm] => D-Arabinitol [extracellular]. D-Arabinitol transport, no gene assigned.
- H+ [extracellular] + thiamine [extracellular] => H+ [cytoplasm] + thiamine [cytoplasm]. thiamine transport, encoded by unknown gene. gapfill based on viable MET2 mutant when supplemented with methionine and thiamine
- H+ [extracellular] + L-threonine [extracellular] <=> H+ [cytoplasm] + L-threonine [cytoplasm]. L-threonine transport, encoded by GAP1 [rt5861].
- L-threonine [cytoplasm] => L-threonine [mitochondrion]. threonine transport, no gene assigned.
- Fatty acid (from lipid) [cytoplasm] <=> Fatty acid (from lipid) [lipid particle]. Fatty acid (from lipid) transport, no gene assigned.
- Fatty acid (from lipid) [cytoplasm] <=> Fatty acid (from lipid) [mitochondrion]. Fatty acid (from lipid) transport, no gene assigned.
- Fatty acid (from lipid) [cytoplasm] <=> Fatty acid (from lipid) [cell envelope]. Fatty acid (from lipid) transport, no gene assigned.
- Fatty acid (from lipid) [cytoplasm] <=> Fatty acid (from lipid) [endoplasmic reticulum membrane]. Fatty acid (from lipid) transport, no gene assigned.
- Fatty acid (from lipid) [cytoplasm] <=> Fatty acid (from lipid) [mitochondrial membrane]. Fatty acid (from lipid) transport, no gene assigned.
- docosanoate [cytoplasm] <=> docosanoate [lipid particle]. Docosanoate transport, no gene assigned.
- tetracosanoate [cytoplasm] <=> tetracosanoate [lipid particle]. Tetracosanoate transport, no gene assigned.
- docosanoate [cytoplasm] <=> docosanoate [extracellular]. Docosanoate transport, no gene assigned.
- tetracosanoate [cytoplasm] <=> tetracosanoate [extracellular]. Tetracosanoate transport, no gene assigned.
- ATP [cytoplasm] + H2O [cytoplasm] + linoleoyl-CoA [cytoplasm] => ADP [cytoplasm] + H+ [cytoplasm] + linoleoyl-CoA [peroxisome] + phosphate [cytoplasm]. fatty acyl-CoA transport via ABC system (C18:2), encoded by PXA2 [rt4799] and PXA1 [rt1269].
- ATP [cytoplasm] + H2O [cytoplasm] + alpha-linolenoyl-CoA [cytoplasm] => ADP [cytoplasm] + H+ [cytoplasm] + alpha-linolenoyl-CoA [peroxisome] + phosphate [cytoplasm]. fatty acyl-CoA transport via ABC system (C18:3), encoded by PXA2 [rt4799] and PXA1 [rt1269].
- dodecanoyl-carnitine [peroxisome] => lauroyl-L-carnitine [cytoplasm]. carnitine C12:0 transport, encoded by rt7415.
- lauroyl-L-carnitine [cytoplasm] => lauroyl-L-carnitine [mitochondrion]. carnitine C12:0 transport via mitochondrial carrier protein, encoded by CRC1 [rt0963].
- arachidate [cytoplasm] <=> arachidate [endoplasmic reticulum membrane]. arachidate transport, no gene assigned.
- docosanoate [cytoplasm] <=> docosanoate [endoplasmic reticulum membrane]. docosanoate transport, no gene assigned.
- tetracosanoate [cytoplasm] <=> tetracosanoate [endoplasmic reticulum membrane]. tetracosanoate transport, no gene assigned.
- cerotic acid [cytoplasm] <=> cerotic acid [extracellular]. cerotic acid transport, no gene assigned.
- butanoyl-L-carnitine [peroxisome] => butanoyl-L-carnitine [cytoplasm]. carnitine C4:0 transport, encoded by rt7415.
- butanoyl-L-carnitine [cytoplasm] => butanoyl-L-carnitine [mitochondrion]. carnitine C4:0 transport via mitochondrial carrier protein, encoded by CRC1 [rt0963].
- hexanoyl-L-carnitine [peroxisome] => hexanoyl-L-carnitine [cytoplasm]. carnitine C6:0 transport, encoded by rt7415.
- hexanoyl-L-carnitine [cytoplasm] => hexanoyl-L-carnitine [mitochondrion]. carnitine C6:0 transport via mitochondrial carrier protein, encoded by CRC1 [rt0963].
- octanoyl-L-carnitine [peroxisome] => octanoyl-L-carnitine [cytoplasm]. carnitine C8:0 transport, encoded by rt7415.
- octanoyl-L-carnitine [cytoplasm] => octanoyl-L-carnitine [mitochondrion]. carnitine C8:0 transport via mitochondrial carrier protein, encoded by CRC1 [rt0963].
- decanoyl-L-carnitine [peroxisome] => decanoyl-L-carnitine [cytoplasm]. carnitine C10:0 transport, encoded by rt7415.
- decanoyl-L-carnitine [cytoplasm] => decanoyl-L-carnitine [mitochondrion]. carnitine C10:0 transport via mitochondrial carrier protein, encoded by CRC1 [rt0963].
- NADPH [cytoplasm] <=> NADPH [peroxisome]. NADPH transport, no gene assigned.
- propionate (n-C3:0) [cytoplasm] <=> propionate (n-C3:0) [mitochondrion]. propionate transport, no gene assigned.
- propionate (n-C3:0) [cytoplasm] <=> propionate (n-C3:0) [extracellular]. propionate transport, no gene assigned.
- H+ [extracellular] + Potassium ion [extracellular] => H+ [cytoplasm] + Potassium ion [cytoplasm]. potassium transport, encoded by NHX1 [rt2101].
- FADH2 [cytoplasm] + ubiquinone-9 [mitochondrion] => FAD [cytoplasm] + H+ [cytoplasm] + ubiquinol-9 [mitochondrion]. electron transfer flavoprotein-ubiquinone oxidoreductase, encoded by CIR2 [rt1850] and AIM45 [rt1701] and CIR1 [rt1518].
- L-asparagine [cytoplasm] + H+ [vacuole] => L-asparagine [vacuole] + H+ [cytoplasm]. L-asparagine transport, encoded by AVT1 [rt7819].
- L-asparagine [vacuole] + H+ [vacuole] => L-asparagine [cytoplasm] + H+ [cytoplasm]. L-aspartate transport, encoded by AVT3 [rt4375]. shutdown amino acid import from vacuole to prevent cycling Closed in the default model.
- L-asparagine [cytoplasm] => L-asparagine [mitochondrion]. asparagine transport, no gene assigned.
- L-glutamine [cytoplasm] + H+ [vacuole] => L-glutamine [vacuole] + H+ [cytoplasm]. L-glutamine transport, encoded by AVT1 [rt7819].
- L-glutamine [vacuole] + H+ [vacuole] => L-glutamine [cytoplasm] + H+ [cytoplasm]. L-glutamine transport, encoded by AVT3 [rt4375]. shutdown amino acid import from vacuole to prevent cycling Closed in the default model.
- L-leucine [cytoplasm] => L-leucine [vacuole]. L-leucine transport, encoded by ATG22 [rt6501]. shutdown amino acid import from vacuole to prevent cycling
- H+ [vacuole] + L-leucine [vacuole] => H+ [cytoplasm] + L-leucine [cytoplasm]. L-leucine transport, encoded by AVT3 [rt4375]. shutdown amino acid import from vacuole to prevent cycling Closed in the default model.
- H+ [vacuole] + L-leucine [cytoplasm] => H+ [cytoplasm] + L-leucine [vacuole]. L-leucine transport, encoded by AVT1 [rt7819].
- H+ [vacuole] + L-tyrosine [cytoplasm] => H+ [cytoplasm] + L-tyrosine [vacuole]. L-tyrosine transport, encoded by VBA5,VBA2 [rt0111] or AVT1 [rt7819].
- H+ [vacuole] + L-tyrosine [vacuole] => H+ [cytoplasm] + L-tyrosine [cytoplasm]. L-tyrosine transport, encoded by AVT3 [rt4375]. shutdown amino acid import from vacuole to prevent cycling Closed in the default model.
- 2 ferricytochrome c [mitochondrion] + 2 H+ [mitochondrion] + ubiquinol-9 [mitochondrion] => 2 ferrocytochrome c [mitochondrion] + 4 H+ [cytoplasm] + ubiquinone-9 [mitochondrion]. ubiquinol:ferricytochrome c reductase (EC 1.10.2.2), encoded by (COB [rtmCOB] or COB [rtmCOB] or COB [rtmCOB]) and MAS1 [rt1337] and QCR7 [rt7313] and RIP1 [rt5246] and QCR6 [rt7390] and QCR9 [rt6863] and QCR10 [rt5240] and QCR8 [rt4598] and CYT1 [rt0830] and QCR2 [rt3250] and CYC7 [rt0434].
- 4 ferrocytochrome c [mitochondrion] + 8 H+ [mitochondrion] + oxygen [mitochondrion] => 4 ferricytochrome c [mitochondrion] + 2 H2O [mitochondrion] + 4 H+ [cytoplasm]. ferrocytochrome-c:oxygen oxidoreductase (EC 1.7.2.1), encoded by (COX1 [rtmCOX1] or COX1 [rtmCOX1]) and COX2 [rtmCOX2] and (COX3 [rtmCOX3] or COX3 [rtmCOX3]) and (((COX9_1_rt [rt3401] or COX9_2_rt [rt3160]) and COX4 [rt0797] and rt3417 and COX7_rt [rt4138] and (COX8_2_rt [rt2984] or COX8 [rt4907]) and COX12 [rt2949] and COX13 [rt4639] and CYC7 [rt0434] and COX5B [rt5260] and COX6 [rt2317]) or (COX9_1_rt [rt3401] and COX23 [rt3794] and rt2577 and COX18 [rt1326] and COX16 [rt5312] and COX11 [rt0353])). KEGG R00081.